De Novo Triacylglycerol Biosynthesis TG(18:3(6Z,9Z,12Z)/20:4(8Z,11Z,14Z,17Z)/20:2(11Z,14Z)) (SMP0033357, PW034259)

Organism: Homo sapiens
Category: Metabolite Pathway / Metabolic

Summary
A triglyceride (TG, triacylglycerol, TAG, or triacylglyceride) is an ester derived from glycerol and three fatty acids. Triglycerides are the main constituents of body fat in humans and other animals, as well as vegetable fat. They are also present in the blood to enable the bidirectional transference of adipose fat and blood glucose from the liver, and are a major component of human skin oils. (Wikipedia) De novo biosynthesis of triglycerides is also known as the phosphatidic acid pathway, and it is mainly associated with the liver and adipose tissue. All membrane-localized enzymes are coloured dark green in the image. First, dihydroxyacetone phosphate (or glycerone phosphate) from glycolysis is used by the cytosolic enzyme glycerol-3-phosphate dehydrogenase [NAD(+)] to synthesize sn-glycerol 3-phosphate. Second, the mitochondrial outer membrane enzyme glycerol-3-phosphate acyltransferase esterifies an acyl-group to the sn-1 position of sn-glycerol 3-phosphate to form 1-acyl-sn-glycerol 3-phosphate (lysophosphatidic acid or LPA). The next three steps are localized to the endoplasmic reticulum membrane. The enzyme 1-acyl-sn-glycerol-3-phosphate acyltransferase converts LPA into phosphatidic acid (1,2-diacyl-sn-glycerol 3-phosphate) by esterifying an acyl-group to the sn-2 position of the glycerol backbone. Next, magnesium-dependent phosphatidate phosphatase catalyzes the conversion of phosphatidic acid into diacylglycerol. Last, the enzyme diacylglycerol O-acyltransferase synthesizes triacylglycerol from diacylglycerol and a fatty acyl-CoA.

Proteins
Glycerol-3-phosphate acyltransferase 1, mitochondrial (GPAM, Q9HCL2); Glycerol-3-phosphate dehydrogenase [NAD(+)], cytoplasmic (GPD1, P21695); 1-acyl-sn-glycerol-3-phosphate acyltransferase alpha (AGPAT1, Q99943); Diacylglycerol O-acyltransferase 1 (DGAT1, O75907); Phosphatidate phosphatase LPIN1 (LPIN1, Q14693)

Metabolites
Coenzyme A; DG(18:3(6Z,9Z,12Z)/20:4(8Z,11Z,14Z,17Z)/0:0); Dihydroxyacetone phosphate; Eicosadienoyl-CoA; Eicosatetraenoyl-CoA; Glycerol 3-phosphate; Hydrogen Ion; LPA(18:3(6Z,9Z,12Z)/0:0); NAD; NADH; PA(18:3(6Z,9Z,12Z)/20:4(8Z,11Z,14Z,17Z)); Phosphate; TG(18:3(6Z,9Z,12Z)/20:4(8Z,11Z,14Z,17Z)/20:2(11Z,14Z)); Water; gamma-Linolenoyl-CoA

Steps
1. NADH + Dihydroxyacetone phosphate + Hydrogen Ion => NAD + Glycerol 3-phosphate; catalysed by Glycerol-3-phosphate dehydrogenase [NAD(+)], cytoplasmic (GPD1)
2. gamma-Linolenoyl-CoA + Glycerol 3-phosphate => Coenzyme A + LPA(18:3(6Z,9Z,12Z)/0:0); catalysed by Glycerol-3-phosphate acyltransferase 1, mitochondrial (GPAM)
3. LPA(18:3(6Z,9Z,12Z)/0:0) + Eicosatetraenoyl-CoA => Coenzyme A + PA(18:3(6Z,9Z,12Z)/20:4(8Z,11Z,14Z,17Z)); catalysed by 1-acyl-sn-glycerol-3-phosphate acyltransferase alpha (AGPAT1)
4. Water + PA(18:3(6Z,9Z,12Z)/20:4(8Z,11Z,14Z,17Z)) => Phosphate + DG(18:3(6Z,9Z,12Z)/20:4(8Z,11Z,14Z,17Z)/0:0); catalysed by Phosphatidate phosphatase LPIN1 (LPIN1)
5. Eicosadienoyl-CoA + DG(18:3(6Z,9Z,12Z)/20:4(8Z,11Z,14Z,17Z)/0:0) => Coenzyme A + TG(18:3(6Z,9Z,12Z)/20:4(8Z,11Z,14Z,17Z)/20:2(11Z,14Z)); catalysed by Diacylglycerol O-acyltransferase 1 (DGAT1)

Linked pathways
Glycolysis via Dihydroxyacetone phosphate

References
PMID 18238778, PMID 21873652, PMID 16214399, PMID 8944226, PMID 24549054, PMID 7772607, PMID 14702039, PMID 17974005